A KEGG organism pathway
Organism: Acidovorax sp. JMULE5 (Prokaryotes > Bacteria > Betaproteobacteria > Acidovorax)
Projected from a reference pathway through KEGG orthologs, so not all of it need apply to this organism.
Only part of this genome's gene assignments is listed here.

Reaction sequence 1 (genes listed for only part of it):
1) D-Fructose 6-phosphate + D-Glyceraldehyde 3-phosphate <=> D-Erythrose 4-phosphate + D-Xylulose 5-phosphate (R01067, EC 2.2.1.1). Catalysed by transketolase: tkt (EXV95_14865).
2) D-Erythrose 4-phosphate + D-Fructose 6-phosphate <=> Sedoheptulose 7-phosphate + D-Glyceraldehyde 3-phosphate. Sedoheptulose 7-phosphate + D-Glyceraldehyde 3-phosphate <=> D-Erythrose 4-phosphate + D-Fructose 6-phosphate (R08575, EC 2.2.1.2). Catalysed by transaldolase: tal (EXV95_21425).
3) Sedoheptulose 7-phosphate + D-Glyceraldehyde 3-phosphate <=> D-Ribose 5-phosphate + D-Xylulose 5-phosphate (R01641, EC 2.2.1.1). Catalysed by transketolase: tkt.
4) D-Xylulose 5-phosphate <=> D-Ribulose 5-phosphate. Reaction R01529.
5) D-Ribulose 5-phosphate <=> D-Ribose 5-phosphate. D-Ribose 5-phosphate <=> D-Ribulose 5-phosphate (R01056, EC 5.3.1.6). Catalysed by ribose 5-phosphate isomerase A: rpiA (EXV95_04150).

Reaction sequence 2 (genes listed for only part of it):
1) beta-D-Glucose 6-phosphate => D-Glucono-1,5-lactone 6-phosphate. beta-D-Glucose 6-phosphate + NADP+ <=> D-Glucono-1,5-lactone 6-phosphate + NADPH + H+ (R02736, EC 1.1.1.363, 1.1.1.49). Catalysed by glucose-6-phosphate 1-dehydrogenase: zwf (EXV95_21480).
2) D-Glucono-1,5-lactone 6-phosphate => 6-Phospho-D-gluconate. D-Glucono-1,5-lactone 6-phosphate + H2O <=> 6-Phospho-D-gluconate (R02035, EC 3.1.1.31). Catalysed by 6-phosphogluconolactonase: EXV95_05180.
3) 6-Phospho-D-gluconate => 2-Dehydro-3-deoxy-6-phospho-D-gluconate. Reaction R02036.
4) 2-Dehydro-3-deoxy-6-phospho-D-gluconate <=> D-Glyceraldehyde 3-phosphate + Pyruvate (R05605, EC 4.1.2.14). Catalysed by 2-dehydro-3-deoxyphosphogluconate aldolase / (4S)-4-hydroxy-2-oxoglutarate aldolase: eda (EXV95_21515).

Further reactions:
  beta-D-Glucose 6-phosphate => D-Glucono-1,5-lactone 6-phosphate. beta-D-Glucose 6-phosphate + NAD+ <=> D-Glucono-1,5-lactone 6-phosphate + NADH + H+ (R10907, EC 1.1.1.363). Catalysed by glucose-6-phosphate 1-dehydrogenase: zwf.
  D-Gluconic acid => 6-Phospho-D-gluconate. ATP + D-Gluconic acid <=> ADP + 6-Phospho-D-gluconate (R01737, EC 2.7.1.12). Catalysed by gluconokinase: EXV95_24660.
  D-Glucono-1,5-lactone => D-Gluconic acid. D-Glucono-1,5-lactone + H2O <=> D-Gluconic acid (R01519, EC 3.1.1.17). Catalysed by gluconolactonase: EXV95_03550.
  D-Ribose <=> D-Ribose 5-phosphate. ATP + D-Ribose <=> ADP + D-Ribose 5-phosphate (R01051, EC 2.7.1.15). Catalysed by ribokinase: rbsK (EXV95_20290).
  beta-D-Glucose <=> D-Glucono-1,5-lactone. beta-D-Glucose + NAD+ <=> D-Glucono-1,5-lactone + NADH + H+ (R01520, EC 1.1.1.47). Catalysed by glucose 1-dehydrogenase: EXV95_04785.
  beta-D-Glucose <=> D-Glucono-1,5-lactone. beta-D-Glucose + NADP+ <=> D-Glucono-1,5-lactone + NADPH + H+ (R01521, EC 1.1.1.47). Catalysed by glucose 1-dehydrogenase: EXV95_04785.
  Deoxyribose <=> 2-Deoxy-D-ribose 5-phosphate. 2-Deoxy-D-ribose 5-phosphate + ADP <=> Deoxyribose + ATP (R02750, EC 2.7.1.15). Catalysed by ribokinase: rbsK.
  D-Ribose 1,5-bisphosphate => 5-Phospho-alpha-D-ribose 1-diphosphate. D-Ribose 1,5-bisphosphate + ATP <=> 5-Phospho-alpha-D-ribose 1-diphosphate + ADP (R06836, EC 2.7.4.23). Catalysed by ribose 1,5-bisphosphokinase: phnN (EXV95_19575).

Name of this pathway: Pentose phosphate pathway - Acidovorax sp. JMULE5
KEGG pathway aciv00030
Class: Metabolism > Carbohydrate metabolism

The pentose phosphate pathway is a process of glucose turnover that produces NADPH as reducing equivalents and pentoses as essential parts of nucleotides. There are two different phases in the pathway. One is irreversible oxidative phase in which glucose-6P is converted to ribulose-5P by oxidative decarboxylation, and NADPH is generated. The other is reversible non-oxidative phase in which phosphorylated sugars are interconverted to generate xylulose-5P, ribulose-5P, and ribose-5P. Phosphoribosyl pyrophosphate (PRPP) formed from ribose-5P is an activated compound used in the biosynthesis of histidine and purine/pyrimidine nucleotides. This pathway map also shows the Entner-Doudoroff pathway where 6-P-gluconate is dehydrated and then cleaved into pyruvate and glyceraldehyde-3P.

Modules complete in this genome:
  Pentose phosphate pathway, non-oxidative phase, fructose-6P => ribose-5P (M00007)
  Entner-Doudoroff pathway, glucose-6P => glyceraldehyde-3P + pyruvate (M00008)
